ATP-driven transport in an organism or community that the file does not name
Subsystem of YK0001 (franciscozorrilla/melanie_screen_GEMs), a genome-scale metabolic model of an organism or community that the file does not name. It holds 6 reactions and 5 genes.
The model file names no subsystems; reactions are grouped by the subsystem or pathway that their identifiers have in BiGG, VMH, KEGG or MetaCyc, so a group may be only a fragment of its pathway.

1. L-arginine transport via ABC system, EC 3.6.3.21
   ATP [cytosol] + H2O [cytosol] + L-Arginine [extracellular space] → ADP [cytosol] + L-Arginine [cytosol] + H+ [cytosol] + Phosphate [cytosol]
   Genes: NZ_CP059048_1_11 or NZ_CP059048_1_1782

2. Glycine transport via ABC system
   ATP [cytosol] + H2O [cytosol] + Glycine [extracellular space] → ADP [cytosol] + Glycine [cytosol] + H+ [cytosol] + Phosphate [cytosol]
   Genes: NZ_CP059048_1_314

3. L-lysine transport via ABC system, EC 3.6.3.21
   ATP [cytosol] + H2O [cytosol] + L-Lysine [extracellular space] → ADP [cytosol] + H+ [cytosol] + L-Lysine [cytosol] + Phosphate [cytosol]
   Genes: NZ_CP059048_1_11 or NZ_CP059048_1_2230

4. Raffinose transport via ABC system (import)
   ATP [cytosol] + H2O [cytosol] + Raffinose [extracellular space] → ADP [cytosol] + H+ [cytosol] + Phosphate [cytosol] + Raffinose [cytosol]

5. L-serine transport via ABC system
   ATP [cytosol] + H2O [cytosol] + L-Serine [extracellular space] → ADP [cytosol] + H+ [cytosol] + Phosphate [cytosol] + L-Serine [cytosol]
   Genes: NZ_CP059048_1_314

6. L-threonine transport via ABC system
   ATP [cytosol] + H2O [cytosol] + L-Threonine [extracellular space] → ADP [cytosol] + H+ [cytosol] + Phosphate [cytosol] + L-Threonine [cytosol]
   Genes: NZ_CP059048_1_1330

Genes: NZ_CP059048_1_11, NZ_CP059048_1_1782, NZ_CP059048_1_314, NZ_CP059048_1_2230, NZ_CP059048_1_1330